# De Novo Triacylglycerol Biosynthesis TG(16:1(9Z)/20:4(5Z,8Z,11Z,14Z)/18:1(11Z)) (PW137080)

Organism: Mus musculus
Category: Metabolic
Propagated by homology from PW022352

## Summary
A triglyceride (TG, triacylglycerol, TAG, or triacylglyceride) is an ester derived from glycerol and three fatty acids. Triglycerides are the main constituents of body fat in humans and other animals, as well as vegetable fat. They are also present in the blood to enable the bidirectional transference of adipose fat and blood glucose from the liver, and are a major component of human skin oils. (Wikipedia) De novo biosynthesis of triglycerides is also known as the phosphatidic acid pathway, and it is mainly associated with the liver and adipose tissue. All membrane-localized enzymes are coloured dark green in the image. First, dihydroxyacetone phosphate (or glycerone phosphate) from glycolysis is used by the cytosolic enzyme glycerol-3-phosphate dehydrogenase [NAD(+)] to synthesize sn-glycerol 3-phosphate. Second, the mitochondrial outer membrane enzyme glycerol-3-phosphate acyltransferase esterifies an acyl-group to the sn-1 position of sn-glycerol 3-phosphate to form 1-acyl-sn-glycerol 3-phosphate (lysophosphatidic acid or LPA). The next three steps are localized to the endoplasmic reticulum membrane. The enzyme 1-acyl-sn-glycerol-3-phosphate acyltransferase converts LPA into phosphatidic acid (1,2-diacyl-sn-glycerol 3-phosphate) by esterifying an acyl-group to the sn-2 position of the glycerol backbone. Next, magnesium-dependent phosphatidate phosphatase catalyzes the conversion of phosphatidic acid into diacylglycerol. Last, the enzyme diacylglycerol O-acyltransferase synthesizes triacylglycerol from diacylglycerol and a fatty acyl-CoA.

## Reactions among these elements
1. Dihydroxyacetone phosphate + NADH => Glycerol 3-phosphate + NAD; enzyme: Glycerol-3-phosphate dehydrogenase [NAD(+)], cytoplasmic (Gpd1)
2. Palmitoleyl-CoA + Glycerol 3-phosphate => Coenzyme A + LysoPA(16:1(9Z)/0:0); enzyme: Glycerol-3-phosphate acyltransferase (Gpam), glycerol-3-phosphate acyltransferase
3. LysoPA(16:1(9Z)/0:0) + Arachidonyl-CoA => Coenzyme A + PA(16:1(9Z)/20:4(5Z,8Z,11Z,14Z)); enzyme: 1-Acyl-sn-glycerol-3-phosphate acyltransferase (Agpat2)
4. PA(16:1(9Z)/20:4(5Z,8Z,11Z,14Z)) + Water => DG(16:1(9Z)/20:4(5Z,8Z,11Z,14Z)/0:0) + Phosphate; enzyme: Phosphatidate phosphatase (Lpin1)
5. DG(16:1(9Z)/20:4(5Z,8Z,11Z,14Z)/0:0) + cis-Vaccenoyl-CoA => TG(16:1(9Z)/20:4(5Z,8Z,11Z,14Z)/18:1(11Z)) + Coenzyme A; enzyme: Diacylglycerol O-acyltransferase

## Proteins
Glycerol-3-phosphate dehydrogenase [NAD(+)], cytoplasmic (Gpd1, P13707); Glycerol-3-phosphate dehydrogenase [NAD(+)], cytoplasmic (Gpd1, Q5DTS5); Glycerol-3-phosphate acyltransferase; 1-acyl-sn-glycerol-3-phosphate acyltransferase

## Genes in the diagram
Gpam, Agpat1, Lpin1, Dgat1

## Metabolites
Arachidonyl-CoA; cis-Vaccenoyl-CoA; Coenzyme A; DG(16:1(9Z)/20:4(5Z,8Z,11Z,14Z)/0:0); Dihydroxyacetone phosphate; Glycerol 3-phosphate; Hydrogen Ion; LysoPA(16:1(9Z)/0:0); NAD; NADH; PA(16:1(9Z)/20:4(5Z,8Z,11Z,14Z)); Palmitoleyl-CoA; Phosphate; TG(16:1(9Z)/20:4(5Z,8Z,11Z,14Z)/18:1(11Z)); Water